One subsystem of AGORA2 Streptococcus pneumoniae GA19923, a genome-scale metabolic model of Streptococcus pneumoniae GA19923, version 2.01: 19 reactions and 7 genes.

1. Amylomaltase (maltotriose), EC 2.4.1.25
   Maltose + maltotriose → D-glucose + Maltotetraose  (cytosol)
   Genes: CN68_RS13220
   MetaNetX MNXR94163

2. beta-glucosidase (methyl-alpha-D-glucoside), EC 3.2.1.21
   H2O + alpha-Methyl-D-glucoside ⇌ D-glucose + methanol  (cytosol)
   Genes: CN68_RS12720 or CN68_RS04820
   MetaNetX MNXR94312

3. beta-glucosidase, EC 3.2.1.21
   H2O + beta-Methylglucoside ⇌ D-glucose + methanol  (cytosol)
   Genes: CN68_RS12720 or CN68_RS04820
   MetaNetX MNXR94313

4. Amylomaltase (maltotetraose), EC 2.4.1.25
   Maltose + Maltotetraose → D-glucose + maltopentaose  (cytosol)
   Genes: CN68_RS13220
   MetaNetX MNXR94164

5. Amylomaltase (maltopentaose), EC 2.4.1.25
   Maltose + maltopentaose → D-glucose + Maltohexaose  (cytosol)
   Genes: CN68_RS13220
   MetaNetX MNXR94165

6. Amylomaltase (maltohexaose), EC 2.4.1.25
   Maltose + Maltohexaose → D-glucose + maltoheptaose  (cytosol)
   Genes: CN68_RS13220
   MetaNetX MNXR94166

7. Maltodextrin phosphorylase (maltoheptaose), EC 2.4.1.1
   maltoheptaose + phosphate ⇌ D-Glucose 1-phosphate + Maltohexaose  (cytosol)
   Genes: CN68_RS13215
   MetaNetX MNXR39736

8. Maltodextrin phosphorylase (maltopentaose), EC 2.4.1.1
   maltopentaose + phosphate ⇌ D-Glucose 1-phosphate + Maltotetraose  (cytosol)
   Genes: CN68_RS13215
   MetaNetX MNXR83380

9. Maltodextrin phosphorylase (maltohexaose), EC 2.4.1.1
   Maltohexaose + phosphate ⇌ D-Glucose 1-phosphate + maltopentaose  (cytosol)
   Genes: CN68_RS13215
   MetaNetX MNXR39735

10. Alpha-Amylase, Extracellular (Glygn2 -> Glygn4)
   glycogen, structure 2 (glycogenin-1,6-{7[1,4-Glc], 4[1,4-Glc]}) + 8 H2O → 8 D-glucose + glycogen, structure 4 (glycogenin-1,6-{2[1,4-Glc], [1,4-Glc]})  (extracellular space)
   MetaNetX MNXR95833

11. Oligo-1, 6-Glucosidase (Glygn4 -> Glygn5), Extracellular
   glycogen, structure 4 (glycogenin-1,6-{2[1,4-Glc], [1,4-Glc]}) + H2O → D-glucose + glycogen, structure 5 (glycogenin-2[1,4-Glc])  (extracellular space)
   MetaNetX MNXR102083

12. Glucoamylase, Extracellular (Glygn5 -> Malt)
   glycogen, structure 5 (glycogenin-2[1,4-Glc]) + H2O → Tyr-194 of apo-glycogenin protein (primer for glycogen synthesis) + Maltose  (extracellular space)
   MetaNetX MNXR100033

13. 1,4-beta-D-Glucan glucohydrolase, EC 3.2.1.21
   cellobiose + H2O → 2 D-glucose  (cytosol)
   Genes: CN68_RS04820 or CN68_RS12720
   MetaNetX MNXR6106

14. beta-fructofuranosidase, EC 3.2.1.26
   H2O + Sucrose 6-phosphate → D-Fructose + D-Glucose 6-phosphate  (cytosol)
   MetaNetX MNXR82862

15. glycogen synthase (ADPGlc), EC 2.4.1.21
   ADP alpha-D-glucoside(2-) → ADP + Glycogen + H+  (cytosol)
   Genes: CN68_RS08275
   MetaNetX MNXR80378

16. glycogen phosphorylase
   Glycogen + phosphate → D-Glucose 1-phosphate  (cytosol)
   Genes: CN68_RS13215
   MetaNetX MNXR93939

17. Alpha-Glucosidase, EC 3.2.1.20
   H2O + Maltose → 2 D-glucose  (cytosol)
   Genes: CN68_RS04980
   KEGG R00028; MetaNetX MNXR101350

18. maltose-6-phosphate hydrolase, EC 3.2.1.122
   H2O + Maltose 6-phosphate → D-Glucose 6-phosphate + D-glucose  (cytosol)
   MetaNetX MNXR93691

19. trehalose-6-phosphate hydrolase, EC 3.2.1.93
   H2O + alpha,alpha-Trehalose 6-phosphate → D-Glucose 6-phosphate + D-glucose  (cytosol)
   Genes: CN68_RS11720
   MetaNetX MNXR93690

Subsystem: Starch and sucrose metabolism